Holdemania filiformis VPI J1-31B-1, DSM 12042 (opencobra/cobratoolbox): Folate metabolism
Organism: Holdemania filiformis
6 reactions and 5 genes.

- 7,8-Dihydrofolate + Nicotinamide adenine dinucleotide phosphate <=> Folate + Nicotinamide adenine dinucleotide phosphate - reduced in the cytosol. dihydrofolate reductase, encoded by 545696.5.peg.1606 or 545696.5.peg.2749.
- 7,8-Dihydrofolate + proton + Nicotinamide adenine dinucleotide phosphate - reduced <=> Nicotinamide adenine dinucleotide phosphate + 5,6,7,8-Tetrahydrofolate in the cytosol. Dihydrofolate Reductase (EC 1.5.1.3), encoded by 545696.5.peg.1606 or 545696.5.peg.2749.
- ATP + Formate + 5,6,7,8-Tetrahydrofolate => 10-Formyltetrahydrofolate + ADP + hydrogenphosphate in the cytosol. Formate-Tetrahydrofolate Ligase, encoded by 545696.5.peg.619.
- Water + 5,10-Methenyltetrahydrofolate <=> 10-Formyltetrahydrofolate + proton in the cytosol. Methenyltetrahydrofolate Cyclohydrolase (EC 1.5.1.15, 3.5.4.9), encoded by 545696.5.peg.1098 or 545696.5.peg.619.
- 5-formyltetrahydrofolate(2-) + ATP => ADP + 5,10-Methenyltetrahydrofolate + hydrogenphosphate in the cytosol. 5-Formethyltetrahydrofolate Cyclo-Ligase (EC 6.3.3.2), encoded by 545696.5.peg.1322.
- 5,10-Methylenetetrahydrofolate + Nicotinamide adenine dinucleotide phosphate <=> 5,10-Methenyltetrahydrofolate + Nicotinamide adenine dinucleotide phosphate - reduced in the cytosol. Methylenetetrahydrofolate Dehydrogenase (NADP) (EC 1.5.1.5), encoded by 545696.5.peg.1098.